Phenylalanine, tyrosine and tryptophan biosynthesis - Endosymbiont of Pachyrhynchus infernalis
KEGG pathway eop00400
Organism: Endosymbiont of Pachyrhynchus infernalis (Prokaryotes > Bacteria > other Gammaproteobacteria > Nardonella)
Projected from a reference pathway through KEGG orthologs, so not all of it need apply to this organism.
Only part of this genome's gene assignments is listed here.
Class: Metabolism > Amino acid metabolism

Shikimate pathway, phosphoenolpyruvate + erythrose-4P => chorismate (module M00022, complete in this genome):
1. Phosphoenolpyruvate + D-Erythrose 4-phosphate => 2-Dehydro-3-deoxy-D-arabino-heptonate 7-phosphate. Phosphoenolpyruvate + D-Erythrose 4-phosphate + H2O <=> 2-Dehydro-3-deoxy-D-arabino-heptonate 7-phosphate + Orthophosphate (R01826, EC 2.5.1.54). Catalysed by 3-deoxy-7-phosphoheptulonate synthase: aroF (NARPIN1_01470).
2. 2-Dehydro-3-deoxy-D-arabino-heptonate 7-phosphate => 3-Dehydroquinate. 2-Dehydro-3-deoxy-D-arabino-heptonate 7-phosphate <=> 3-Dehydroquinate + Orthophosphate (R03083, EC 4.2.3.4). Catalysed by 3-dehydroquinate synthase: aroB (NARPIN1_01420).
3. 3-Dehydroquinate <=> 3-Dehydroshikimate. 3-Dehydroquinate <=> 3-Dehydroshikimate + H2O (R03084, EC 4.2.1.10). Catalysed by 3-dehydroquinate dehydratase II: aroQ (NARPIN1_00720).
4. 3-Dehydroshikimate <=> Shikimate. Shikimate + NADP+ <=> 3-Dehydroshikimate + NADPH + H+ (R02413, EC 1.1.1.25). Catalysed by shikimate dehydrogenase: aroE (NARPIN1_01280).
5. Shikimate => Shikimate 3-phosphate. ATP + Shikimate <=> ADP + Shikimate 3-phosphate (R02412, EC 2.7.1.71). Catalysed by shikimate kinase: aroK (NARPIN1_01430).
6. Shikimate 3-phosphate <=> 5-O-(1-Carboxyvinyl)-3-phosphoshikimate. Phosphoenolpyruvate + Shikimate 3-phosphate <=> Orthophosphate + 5-O-(1-Carboxyvinyl)-3-phosphoshikimate (R03460, EC 2.5.1.19). Catalysed by 3-phosphoshikimate 1-carboxyvinyltransferase: aroA (NARPIN1_00080).
7. 5-O-(1-Carboxyvinyl)-3-phosphoshikimate => Chorismate. 5-O-(1-Carboxyvinyl)-3-phosphoshikimate <=> Chorismate + Orthophosphate (R01714, EC 4.2.3.5). Catalysed by chorismate synthase: aroC (NARPIN1_02020).

Tyrosine biosynthesis, chorismate => HPP => tyrosine (module M00025, partly present):
1. Chorismate <=> Prephenate (R01715, EC 5.4.99.5). Catalysed by chorismate mutase / prephenate dehydrogenase: tyrA (NARPIN1_01460).
2. Prephenate <=> 3-(4-Hydroxyphenyl)pyruvate. Prephenate + NAD+ <=> 3-(4-Hydroxyphenyl)pyruvate + CO2 + NADH + H+ (R01728, EC 1.3.1.12). Catalysed by chorismate mutase / prephenate dehydrogenase: tyrA.
3. 3-(4-Hydroxyphenyl)pyruvate <=> L-Tyrosine. Reaction R00734.

Modules complete in this genome:
  Shikimate pathway, phosphoenolpyruvate + erythrose-4P => chorismate (M00022)
